S93_minglc_871_04-11-2021 (andreas-wagner-uzh/community-assembly-2022): Fructose and mannose metabolism
Organism: an organism or community that the file does not name
4 reactions.
The model file names no subsystems; reactions are grouped by the subsystem or pathway that their identifiers have in BiGG, VMH, KEGG or MetaCyc, so a group may be only a fragment of its pathway.

1. D-Sorbitol:(acceptor) 1-oxidoreductase
   L-Sorbose + fadh2 → FAD + sbt-D  (cytosol)

2. D-Glucitol:NAD+ 2-oxidoreductase
   NAD + sbt-D ⇌ NADH + H+ + fru  (cytosol)

3. D-Mannose ketol-isomerase
   man ⇌ fru  (cytosol)

4. D-Fructose 2-phosphate phosphatase
   H2O + beta-D-Fructose 2-phosphate → Phosphate + fru  (cytosol)